ecModel_batch (SysBioChalmers/EnzymeConstrained_humanModels): Transport reactions (part 13 of 27)
Organism: Homo sapiens
5462 reactions and 575 genes.

reaction | equation | compartment | EC | gene rule | PMID
HMR_0282No11: (No11) | 4.6296e-05 prot_P51161 [extracellular] + pmet_HMR_0282 [extracellular] -> eicosanoate [cytosol] | several | - | FABP6 | -
HMR_0282No12: (No12) | 4.6296e-05 prot_P15090 [extracellular] + pmet_HMR_0282 [extracellular] -> eicosanoate [cytosol] | several | - | FABP4 | -
HMR_0282No13: (No13) | 4.6296e-05 prot_A6NFH5 [extracellular] + pmet_HMR_0282 [extracellular] -> eicosanoate [cytosol] | several | - | FABP12 | -
HMR_0282No14: (No14) | 4.6296e-05 prot_Q0Z7S8 [extracellular] + pmet_HMR_0282 [extracellular] -> eicosanoate [cytosol] | several | - | FABP9 | -
arm_HMR_0266: (arm) | elaidate -> pmet_HMR_0266 | extracellular | - | SLC27A6 or FABP3 or SLC27A1 or CD36 or SLC27A3 or FABP2 or FABP1 or FABP7 or FABP5 or SLC27A4 or FABP6 or FABP4 or FABP12 or FABP9 or ENSG00000263163 | -
HMR_0266No1: (No1) | 4.6296e-05 prot_Q9Y2P4 [extracellular] + pmet_HMR_0266 [extracellular] -> elaidate [cytosol] | several | - | SLC27A6 | -
HMR_0269 | ATP [cytosol] + elaidate [cytosol] + H2O [cytosol] -> ADP [cytosol] + elaidate [extracellular] + Pi [cytosol] | several | - | ABCA1 | -
r1519: ATP-Binding Cassette (ABC) Tcdb:3.A.1.211.1 | ATP [cytosol] + elaidate [cytosol] + H2O [cytosol] -> ADP [cytosol] + elaidate [extracellular] + H+ [cytosol] + Pi [cytosol] | several | 1.3.3.6 | ABCA1 | -
HMR_0266No2: (No2) | 4.6296e-05 prot_P05413 [extracellular] + pmet_HMR_0266 [extracellular] -> elaidate [cytosol] | several | - | FABP3 | -
HMR_0266No3: (No3) | 4.6296e-05 prot_Q6PCB7 [extracellular] + pmet_HMR_0266 [extracellular] -> elaidate [cytosol] | several | - | SLC27A1 | -
HMR_0266No4: (No4) | 4.6296e-05 prot_P16671 [extracellular] + pmet_HMR_0266 [extracellular] -> elaidate [cytosol] | several | - | CD36 | -
HMR_0266No5: (No5) | 4.6296e-05 prot_Q5K4L6 [extracellular] + pmet_HMR_0266 [extracellular] -> elaidate [cytosol] | several | - | SLC27A3 | -
HMR_0266No6: (No6) | 4.6296e-05 prot_P12104 [extracellular] + pmet_HMR_0266 [extracellular] -> elaidate [cytosol] | several | - | FABP2 | -
HMR_0266No7: (No7) | 4.6296e-05 prot_P07148 [extracellular] + pmet_HMR_0266 [extracellular] -> elaidate [cytosol] | several | - | FABP1 | -
HMR_0266No8: (No8) | 4.6296e-05 prot_O15540 [extracellular] + pmet_HMR_0266 [extracellular] -> elaidate [cytosol] | several | - | FABP7 | -
HMR_0266No9: (No9) | 4.6296e-05 prot_Q01469 [extracellular] + pmet_HMR_0266 [extracellular] -> elaidate [cytosol] | several | - | FABP5 | -
HMR_0266No10: (No10) | 4.6296e-05 prot_Q6P1M0 [extracellular] + pmet_HMR_0266 [extracellular] -> elaidate [cytosol] | several | - | SLC27A4 | -
HMR_0266No11: (No11) | 4.6296e-05 prot_P51161 [extracellular] + pmet_HMR_0266 [extracellular] -> elaidate [cytosol] | several | - | FABP6 | -
HMR_0266No12: (No12) | 4.6296e-05 prot_P15090 [extracellular] + pmet_HMR_0266 [extracellular] -> elaidate [cytosol] | several | - | FABP4 | -
HMR_0266No13: (No13) | 4.6296e-05 prot_A6NFH5 [extracellular] + pmet_HMR_0266 [extracellular] -> elaidate [cytosol] | several | - | FABP12 | -
HMR_0266No14: (No14) | 4.6296e-05 prot_Q0Z7S8 [extracellular] + pmet_HMR_0266 [extracellular] -> elaidate [cytosol] | several | - | FABP9 | -
arm_HMR_0360: (arm) | EPA -> pmet_HMR_0360 | extracellular | - | SLC27A6 or FABP3 or SLC27A1 or CD36 or SLC27A3 or FABP2 or FABP1 or FABP7 or FABP5 or SLC27A4 or FABP6 or FABP4 or FABP12 or FABP9 or ENSG00000263163 | -
HMR_0360No1: (No1) | 4.6296e-05 prot_Q9Y2P4 [extracellular] + pmet_HMR_0360 [extracellular] -> EPA [cytosol] | several | - | SLC27A6 | -
HMR_0363: HMR 0363 | ATP [cytosol] + EPA [cytosol] + H2O [cytosol] -> ADP [cytosol] + EPA [extracellular] + Pi [cytosol] | several | - | ABCA1 | -
HMR_2575 | EPA [cytosol] -> EPA [peroxisome] | several | - | - | -
HMR_2575_REV: (reversible) | EPA [peroxisome] -> EPA [cytosol] | several | - | - | -
HMR_2564 | EPA [cytosol] -> EPA [nucleus] | several | - | - | -
HMR_2564_REV: (reversible) | EPA [nucleus] -> EPA [cytosol] | several | - | - | -
arm_HMR_2585: (arm) | EPA + H+ + NADPH + O2 -> pmet_HMR_2585 | cytosol | - | PTGS2 or PTGS1 | -
HMR_2585No1: (No1) | 5.2659e-08 prot_P35354 [extracellular] + pmet_HMR_2585 [cytosol] -> (18R)-HEPE [cytosol] + H2O [cytosol] + NADP+ [cytosol] | several | - | PTGS2 | -
CE7090te: Transport (ATP-Dependent) into Extracellular Space | (18R)-HEPE [cytosol] + ATP [cytosol] + H2O [cytosol] -> ADP [cytosol] + H+ [cytosol] + Pi [cytosol] + (18R)-HEPE [extracellular] | several | 3.6.3.44 | ABCC1 or ABCC4 or ENSG00000278183 | -
HMR_2585No2: (No2) | 5.2659e-08 prot_P23219 [extracellular] + pmet_HMR_2585 [cytosol] -> (18R)-HEPE [cytosol] + H2O [cytosol] + NADP+ [cytosol] | several | - | PTGS1 | -
HMR_0360No2: (No2) | 4.6296e-05 prot_P05413 [extracellular] + pmet_HMR_0360 [extracellular] -> EPA [cytosol] | several | - | FABP3 | -
HMR_0360No3: (No3) | 4.6296e-05 prot_Q6PCB7 [extracellular] + pmet_HMR_0360 [extracellular] -> EPA [cytosol] | several | - | SLC27A1 | -
HMR_0360No4: (No4) | 4.6296e-05 prot_P16671 [extracellular] + pmet_HMR_0360 [extracellular] -> EPA [cytosol] | several | - | CD36 | -
HMR_0360No5: (No5) | 4.6296e-05 prot_Q5K4L6 [extracellular] + pmet_HMR_0360 [extracellular] -> EPA [cytosol] | several | - | SLC27A3 | -
HMR_0360No6: (No6) | 4.6296e-05 prot_P12104 [extracellular] + pmet_HMR_0360 [extracellular] -> EPA [cytosol] | several | - | FABP2 | -
HMR_0360No7: (No7) | 4.6296e-05 prot_P07148 [extracellular] + pmet_HMR_0360 [extracellular] -> EPA [cytosol] | several | - | FABP1 | -
HMR_0360No8: (No8) | 4.6296e-05 prot_O15540 [extracellular] + pmet_HMR_0360 [extracellular] -> EPA [cytosol] | several | - | FABP7 | -
HMR_0360No9: (No9) | 4.6296e-05 prot_Q01469 [extracellular] + pmet_HMR_0360 [extracellular] -> EPA [cytosol] | several | - | FABP5 | -
HMR_0360No10: (No10) | 4.6296e-05 prot_Q6P1M0 [extracellular] + pmet_HMR_0360 [extracellular] -> EPA [cytosol] | several | - | SLC27A4 | -
HMR_0360No11: (No11) | 4.6296e-05 prot_P51161 [extracellular] + pmet_HMR_0360 [extracellular] -> EPA [cytosol] | several | - | FABP6 | -
HMR_0360No12: (No12) | 4.6296e-05 prot_P15090 [extracellular] + pmet_HMR_0360 [extracellular] -> EPA [cytosol] | several | - | FABP4 | -
HMR_0360No13: (No13) | 4.6296e-05 prot_A6NFH5 [extracellular] + pmet_HMR_0360 [extracellular] -> EPA [cytosol] | several | - | FABP12 | -
HMR_0360No14: (No14) | 4.6296e-05 prot_Q0Z7S8 [extracellular] + pmet_HMR_0360 [extracellular] -> EPA [cytosol] | several | - | FABP9 | -
arm_HMR_0400: (arm) | gamma-linolenate -> pmet_HMR_0400 | extracellular | - | SLC27A6 or FABP3 or SLC27A1 or CD36 or SLC27A3 or FABP2 or FABP1 or FABP7 or FABP5 or SLC27A4 or FABP6 or FABP4 or FABP12 or FABP9 or ENSG00000263163 | -
HMR_0400No1: (No1) | 4.6296e-05 prot_Q9Y2P4 [extracellular] + pmet_HMR_0400 [extracellular] -> gamma-linolenate [cytosol] | several | - | SLC27A6 | -
HMR_0403 | ATP [cytosol] + gamma-linolenate [cytosol] + H2O [cytosol] -> ADP [cytosol] + gamma-linolenate [extracellular] + Pi [cytosol] | several | - | ABCA1 | -
r1520: ATP-Binding Cassette (ABC) Tcdb:3.A.1.211.1 | ATP [cytosol] + gamma-linolenate [cytosol] + H2O [cytosol] -> ADP [cytosol] + gamma-linolenate [extracellular] + H+ [cytosol] + Pi [cytosol] | several | - | ABCA1 | -
HMR_0400No2: (No2) | 4.6296e-05 prot_P05413 [extracellular] + pmet_HMR_0400 [extracellular] -> gamma-linolenate [cytosol] | several | - | FABP3 | -
HMR_0400No3: (No3) | 4.6296e-05 prot_Q6PCB7 [extracellular] + pmet_HMR_0400 [extracellular] -> gamma-linolenate [cytosol] | several | - | SLC27A1 | -
HMR_0400No4: (No4) | 4.6296e-05 prot_P16671 [extracellular] + pmet_HMR_0400 [extracellular] -> gamma-linolenate [cytosol] | several | - | CD36 | -
HMR_0400No5: (No5) | 4.6296e-05 prot_Q5K4L6 [extracellular] + pmet_HMR_0400 [extracellular] -> gamma-linolenate [cytosol] | several | - | SLC27A3 | -
HMR_0400No6: (No6) | 4.6296e-05 prot_P12104 [extracellular] + pmet_HMR_0400 [extracellular] -> gamma-linolenate [cytosol] | several | - | FABP2 | -
HMR_0400No7: (No7) | 4.6296e-05 prot_P07148 [extracellular] + pmet_HMR_0400 [extracellular] -> gamma-linolenate [cytosol] | several | - | FABP1 | -
HMR_0400No8: (No8) | 4.6296e-05 prot_O15540 [extracellular] + pmet_HMR_0400 [extracellular] -> gamma-linolenate [cytosol] | several | - | FABP7 | -
HMR_0400No9: (No9) | 4.6296e-05 prot_Q01469 [extracellular] + pmet_HMR_0400 [extracellular] -> gamma-linolenate [cytosol] | several | - | FABP5 | -
HMR_0400No10: (No10) | 4.6296e-05 prot_Q6P1M0 [extracellular] + pmet_HMR_0400 [extracellular] -> gamma-linolenate [cytosol] | several | - | SLC27A4 | -
HMR_0400No11: (No11) | 4.6296e-05 prot_P51161 [extracellular] + pmet_HMR_0400 [extracellular] -> gamma-linolenate [cytosol] | several | - | FABP6 | -
HMR_0400No12: (No12) | 4.6296e-05 prot_P15090 [extracellular] + pmet_HMR_0400 [extracellular] -> gamma-linolenate [cytosol] | several | - | FABP4 | -
HMR_0400No13: (No13) | 4.6296e-05 prot_A6NFH5 [extracellular] + pmet_HMR_0400 [extracellular] -> gamma-linolenate [cytosol] | several | - | FABP12 | -
HMR_0400No14: (No14) | 4.6296e-05 prot_Q0Z7S8 [extracellular] + pmet_HMR_0400 [extracellular] -> gamma-linolenate [cytosol] | several | - | FABP9 | -
arm_HMR_0308: (arm) | henicosanoic acid -> pmet_HMR_0308 | extracellular | - | SLC27A6 or FABP3 or SLC27A1 or CD36 or SLC27A3 or FABP2 or FABP1 or FABP7 or FABP5 or SLC27A4 or FABP6 or FABP4 or FABP12 or FABP9 or ENSG00000263163 | -
HMR_0308No1: (No1) | 4.6296e-05 prot_Q9Y2P4 [extracellular] + pmet_HMR_0308 [extracellular] -> henicosanoic acid [cytosol] | several | - | SLC27A6 | -
HMR_0311: HMR 0311 | ATP [cytosol] + H2O [cytosol] + henicosanoic acid [cytosol] -> ADP [cytosol] + henicosanoic acid [extracellular] + Pi [cytosol] | several | - | ABCA1 | -
HMR_0308No2: (No2) | 4.6296e-05 prot_P05413 [extracellular] + pmet_HMR_0308 [extracellular] -> henicosanoic acid [cytosol] | several | - | FABP3 | -
HMR_0308No3: (No3) | 4.6296e-05 prot_Q6PCB7 [extracellular] + pmet_HMR_0308 [extracellular] -> henicosanoic acid [cytosol] | several | - | SLC27A1 | -
HMR_0308No4: (No4) | 4.6296e-05 prot_P16671 [extracellular] + pmet_HMR_0308 [extracellular] -> henicosanoic acid [cytosol] | several | - | CD36 | -
HMR_0308No5: (No5) | 4.6296e-05 prot_Q5K4L6 [extracellular] + pmet_HMR_0308 [extracellular] -> henicosanoic acid [cytosol] | several | - | SLC27A3 | -
HMR_0308No6: (No6) | 4.6296e-05 prot_P12104 [extracellular] + pmet_HMR_0308 [extracellular] -> henicosanoic acid [cytosol] | several | - | FABP2 | -
HMR_0308No7: (No7) | 4.6296e-05 prot_P07148 [extracellular] + pmet_HMR_0308 [extracellular] -> henicosanoic acid [cytosol] | several | - | FABP1 | -
HMR_0308No8: (No8) | 4.6296e-05 prot_O15540 [extracellular] + pmet_HMR_0308 [extracellular] -> henicosanoic acid [cytosol] | several | - | FABP7 | -
HMR_0308No9: (No9) | 4.6296e-05 prot_Q01469 [extracellular] + pmet_HMR_0308 [extracellular] -> henicosanoic acid [cytosol] | several | - | FABP5 | -
HMR_0308No10: (No10) | 4.6296e-05 prot_Q6P1M0 [extracellular] + pmet_HMR_0308 [extracellular] -> henicosanoic acid [cytosol] | several | - | SLC27A4 | -
HMR_0308No11: (No11) | 4.6296e-05 prot_P51161 [extracellular] + pmet_HMR_0308 [extracellular] -> henicosanoic acid [cytosol] | several | - | FABP6 | -
HMR_0308No12: (No12) | 4.6296e-05 prot_P15090 [extracellular] + pmet_HMR_0308 [extracellular] -> henicosanoic acid [cytosol] | several | - | FABP4 | -
HMR_0308No13: (No13) | 4.6296e-05 prot_A6NFH5 [extracellular] + pmet_HMR_0308 [extracellular] -> henicosanoic acid [cytosol] | several | - | FABP12 | -
HMR_0308No14: (No14) | 4.6296e-05 prot_Q0Z7S8 [extracellular] + pmet_HMR_0308 [extracellular] -> henicosanoic acid [cytosol] | several | - | FABP9 | -
arm_HMR_0187: (arm) | lauric acid -> pmet_HMR_0187 | extracellular | - | SLC27A6 or FABP3 or SLC27A1 or CD36 or SLC27A3 or FABP2 or FABP1 or FABP7 or FABP5 or SLC27A4 or FABP6 or FABP4 or FABP12 or FABP9 or ENSG00000263163 | -
HMR_0187No1: (No1) | 4.6296e-05 prot_Q9Y2P4 [extracellular] + pmet_HMR_0187 [extracellular] -> lauric acid [cytosol] | several | - | SLC27A6 | -
arm_HMR_0190: (arm) | ATP + H2O + lauric acid -> pmet_HMR_0190 | cytosol | - | CA12 or CA2 or CA9 or CA14 or CA6 or CA1 or NAE1 or CA3 or ABCA1 or AP1G1 or CA4 or CA7 or CA5B or CA5A or CA8 or CA13 | -
HMR_0190No1: (No1) | 6.6138e-11 prot_O43570 [extracellular] + pmet_HMR_0190 [cytosol] -> ADP [cytosol] + lauric acid [extracellular] + Pi [cytosol] | several | - | CA12 | -
HMR_0190No2: (No2) | 6.6138e-11 prot_P00918 [extracellular] + pmet_HMR_0190 [cytosol] -> ADP [cytosol] + lauric acid [extracellular] + Pi [cytosol] | several | - | CA2 | -
HMR_0190No3: (No3) | 6.6138e-11 prot_Q16790 [extracellular] + pmet_HMR_0190 [cytosol] -> ADP [cytosol] + lauric acid [extracellular] + Pi [cytosol] | several | - | CA9 | -
HMR_0190No4: (No4) | 6.6138e-11 prot_Q9ULX7 [extracellular] + pmet_HMR_0190 [cytosol] -> ADP [cytosol] + lauric acid [extracellular] + Pi [cytosol] | several | - | CA14 | -
HMR_0190No5: (No5) | 6.6138e-11 prot_P23280 [extracellular] + pmet_HMR_0190 [cytosol] -> ADP [cytosol] + lauric acid [extracellular] + Pi [cytosol] | several | - | CA6 | -
HMR_0190No6: (No6) | 6.6138e-11 prot_P00915 [extracellular] + pmet_HMR_0190 [cytosol] -> ADP [cytosol] + lauric acid [extracellular] + Pi [cytosol] | several | - | CA1 | -
HMR_0190No7: (No7) | 6.6138e-11 prot_Q13564 [extracellular] + pmet_HMR_0190 [cytosol] -> ADP [cytosol] + lauric acid [extracellular] + Pi [cytosol] | several | - | NAE1 | -
HMR_0190No8: (No8) | 6.6138e-11 prot_P07451 [extracellular] + pmet_HMR_0190 [cytosol] -> ADP [cytosol] + lauric acid [extracellular] + Pi [cytosol] | several | - | CA3 | -
HMR_0190No9: (No9) | 6.6138e-11 prot_O95477 [extracellular] + pmet_HMR_0190 [cytosol] -> ADP [cytosol] + lauric acid [extracellular] + Pi [cytosol] | several | - | ABCA1 | -
HMR_0190No10: (No10) | pmet_HMR_0190 [cytosol] + 6.6138e-11 prot_O43747 [extracellular] -> ADP [cytosol] + lauric acid [extracellular] + Pi [cytosol] | several | - | AP1G1 | -
HMR_0190No11: (No11) | 6.6138e-11 prot_P22748 [extracellular] + pmet_HMR_0190 [cytosol] -> ADP [cytosol] + lauric acid [extracellular] + Pi [cytosol] | several | - | CA4 | -
HMR_0190No12: (No12) | 6.6138e-11 prot_P43166 [extracellular] + pmet_HMR_0190 [cytosol] -> ADP [cytosol] + lauric acid [extracellular] + Pi [cytosol] | several | - | CA7 | -
HMR_0190No13: (No13) | 6.6138e-11 prot_Q9Y2D0 [extracellular] + pmet_HMR_0190 [cytosol] -> ADP [cytosol] + lauric acid [extracellular] + Pi [cytosol] | several | - | CA5B | -
HMR_0190No14: (No14) | 6.6138e-11 prot_P35218 [extracellular] + pmet_HMR_0190 [cytosol] -> ADP [cytosol] + lauric acid [extracellular] + Pi [cytosol] | several | - | CA5A | -
HMR_0190No15: (No15) | 6.6138e-11 prot_P35219 [extracellular] + pmet_HMR_0190 [cytosol] -> ADP [cytosol] + lauric acid [extracellular] + Pi [cytosol] | several | - | CA8 | -
HMR_0190No16: (No16) | 6.6138e-11 prot_Q8N1Q1 [extracellular] + pmet_HMR_0190 [cytosol] -> ADP [cytosol] + lauric acid [extracellular] + Pi [cytosol] | several | - | CA13 | -
HMR_0187No2: (No2) | 4.6296e-05 prot_P05413 [extracellular] + pmet_HMR_0187 [extracellular] -> lauric acid [cytosol] | several | - | FABP3 | -
HMR_0187No3: (No3) | 4.6296e-05 prot_Q6PCB7 [extracellular] + pmet_HMR_0187 [extracellular] -> lauric acid [cytosol] | several | - | SLC27A1 | -
HMR_0187No4: (No4) | 4.6296e-05 prot_P16671 [extracellular] + pmet_HMR_0187 [extracellular] -> lauric acid [cytosol] | several | - | CD36 | -
HMR_0187No5: (No5) | 4.6296e-05 prot_Q5K4L6 [extracellular] + pmet_HMR_0187 [extracellular] -> lauric acid [cytosol] | several | - | SLC27A3 | -
HMR_0187No6: (No6) | 4.6296e-05 prot_P12104 [extracellular] + pmet_HMR_0187 [extracellular] -> lauric acid [cytosol] | several | - | FABP2 | -
HMR_0187No7: (No7) | 4.6296e-05 prot_P07148 [extracellular] + pmet_HMR_0187 [extracellular] -> lauric acid [cytosol] | several | - | FABP1 | -
HMR_0187No8: (No8) | 4.6296e-05 prot_O15540 [extracellular] + pmet_HMR_0187 [extracellular] -> lauric acid [cytosol] | several | - | FABP7 | -
HMR_0187No9: (No9) | 4.6296e-05 prot_Q01469 [extracellular] + pmet_HMR_0187 [extracellular] -> lauric acid [cytosol] | several | - | FABP5 | -
HMR_0187No10: (No10) | 4.6296e-05 prot_Q6P1M0 [extracellular] + pmet_HMR_0187 [extracellular] -> lauric acid [cytosol] | several | - | SLC27A4 | -
HMR_0187No11: (No11) | 4.6296e-05 prot_P51161 [extracellular] + pmet_HMR_0187 [extracellular] -> lauric acid [cytosol] | several | - | FABP6 | -
HMR_0187No12: (No12) | 4.6296e-05 prot_P15090 [extracellular] + pmet_HMR_0187 [extracellular] -> lauric acid [cytosol] | several | - | FABP4 | -
HMR_0187No13: (No13) | 4.6296e-05 prot_A6NFH5 [extracellular] + pmet_HMR_0187 [extracellular] -> lauric acid [cytosol] | several | - | FABP12 | -
HMR_0187No14: (No14) | 4.6296e-05 prot_Q0Z7S8 [extracellular] + pmet_HMR_0187 [extracellular] -> lauric acid [cytosol] | several | - | FABP9 | -
arm_HMR_0330: (arm) | lignocerate -> pmet_HMR_0330 | extracellular | - | SLC27A6 or FABP3 or SLC27A1 or CD36 or SLC27A3 or FABP2 or FABP1 or FABP7 or FABP5 or SLC27A4 or FABP6 or FABP4 or FABP12 or FABP9 or ENSG00000263163 | -
HMR_0330No1: (No1) | 4.6296e-05 prot_Q9Y2P4 [extracellular] + pmet_HMR_0330 [extracellular] -> lignocerate [cytosol] | several | - | SLC27A6 | -
HMR_0335 | ATP [cytosol] + H2O [cytosol] + lignocerate [cytosol] -> ADP [cytosol] + lignocerate [extracellular] + Pi [cytosol] | several | - | ABCA1 | -
arm_HMR_8946: (arm) | lignocerate + Na+ -> pmet_HMR_8946 | extracellular | - | SLC27A6 or SLC27A1 or SLC27A3 or SLC27A4 or ENSG00000263163 | -
HMR_8946No1: (No1) | 4.6296e-05 prot_Q9Y2P4 [extracellular] + pmet_HMR_8946 [extracellular] -> lignocerate [cytosol] + Na+ [cytosol] | several | - | SLC27A6 | -
r1522: ATP-Binding Cassette (ABC) Tcdb:3.A.1.211.1 | ATP [cytosol] + H2O [cytosol] + lignocerate [cytosol] -> ADP [cytosol] + H+ [cytosol] + lignocerate [extracellular] + Pi [cytosol] | several | - | ABCA1 | -
arm_LGNCFATPtc: Lignocerate Transport by FATP (arm) | ATP [cytosol] + CoA [cytosol] + lignocerate [extracellular] -> pmet_LGNCFATPtc [cytosol] | several | - | SLC27A1 or SLC27A2 | -
LGNCFATPtcNo1: Lignocerate Transport by FATP (No1) | 4.6296e-05 prot_Q6PCB7 [extracellular] + pmet_LGNCFATPtc [cytosol] -> AMP [cytosol] + PPi [cytosol] + tetracosanoyl-CoA [cytosol] | several | - | SLC27A1 | -
HMR_3019 | tetracosanoyl-CoA [cytosol] -> tetracosanoyl-CoA [peroxisome] | several | - | ABCD1 | -
HMR_3019_REV: (reversible) | tetracosanoyl-CoA [peroxisome] -> tetracosanoyl-CoA [cytosol] | several | - | ABCD1 | -
LGNCCOAtcx: Transport of Lignocericyl Coenzyme A from Cytosol to Peroxisome. | ATP [cytosol] + H2O [cytosol] + tetracosanoyl-CoA [cytosol] -> ADP [cytosol] + H+ [cytosol] + Pi [cytosol] + tetracosanoyl-CoA [peroxisome] | several | - | ABCD1 and ABCD2 | -
LGNCFATPtcNo2: Lignocerate Transport by FATP (No2) | 0.0095785 prot_O14975 [extracellular] + pmet_LGNCFATPtc [cytosol] -> AMP [cytosol] + PPi [cytosol] + tetracosanoyl-CoA [cytosol] | several | - | SLC27A2 | -
HMR_8946No2: (No2) | 4.6296e-05 prot_Q6PCB7 [extracellular] + pmet_HMR_8946 [extracellular] -> lignocerate [cytosol] + Na+ [cytosol] | several | - | SLC27A1 | -
HMR_8946No3: (No3) | 4.6296e-05 prot_Q5K4L6 [extracellular] + pmet_HMR_8946 [extracellular] -> lignocerate [cytosol] + Na+ [cytosol] | several | - | SLC27A3 | -
HMR_8946No4: (No4) | 4.6296e-05 prot_Q6P1M0 [extracellular] + pmet_HMR_8946 [extracellular] -> lignocerate [cytosol] + Na+ [cytosol] | several | - | SLC27A4 | -
HMR_0330No2: (No2) | 4.6296e-05 prot_P05413 [extracellular] + pmet_HMR_0330 [extracellular] -> lignocerate [cytosol] | several | - | FABP3 | -
HMR_0330No3: (No3) | 4.6296e-05 prot_Q6PCB7 [extracellular] + pmet_HMR_0330 [extracellular] -> lignocerate [cytosol] | several | - | SLC27A1 | -
HMR_0330No4: (No4) | 4.6296e-05 prot_P16671 [extracellular] + pmet_HMR_0330 [extracellular] -> lignocerate [cytosol] | several | - | CD36 | -
HMR_0330No5: (No5) | 4.6296e-05 prot_Q5K4L6 [extracellular] + pmet_HMR_0330 [extracellular] -> lignocerate [cytosol] | several | - | SLC27A3 | -
HMR_0330No6: (No6) | 4.6296e-05 prot_P12104 [extracellular] + pmet_HMR_0330 [extracellular] -> lignocerate [cytosol] | several | - | FABP2 | -
HMR_0330No7: (No7) | 4.6296e-05 prot_P07148 [extracellular] + pmet_HMR_0330 [extracellular] -> lignocerate [cytosol] | several | - | FABP1 | -
HMR_0330No8: (No8) | 4.6296e-05 prot_O15540 [extracellular] + pmet_HMR_0330 [extracellular] -> lignocerate [cytosol] | several | - | FABP7 | -
HMR_0330No9: (No9) | 4.6296e-05 prot_Q01469 [extracellular] + pmet_HMR_0330 [extracellular] -> lignocerate [cytosol] | several | - | FABP5 | -
HMR_0330No10: (No10) | 4.6296e-05 prot_Q6P1M0 [extracellular] + pmet_HMR_0330 [extracellular] -> lignocerate [cytosol] | several | - | SLC27A4 | -
HMR_0330No11: (No11) | 4.6296e-05 prot_P51161 [extracellular] + pmet_HMR_0330 [extracellular] -> lignocerate [cytosol] | several | - | FABP6 | -
HMR_0330No12: (No12) | 4.6296e-05 prot_P15090 [extracellular] + pmet_HMR_0330 [extracellular] -> lignocerate [cytosol] | several | - | FABP4 | -
HMR_0330No13: (No13) | 4.6296e-05 prot_A6NFH5 [extracellular] + pmet_HMR_0330 [extracellular] -> lignocerate [cytosol] | several | - | FABP12 | -
HMR_0330No14: (No14) | 4.6296e-05 prot_Q0Z7S8 [extracellular] + pmet_HMR_0330 [extracellular] -> lignocerate [cytosol] | several | - | FABP9 | -
arm_HMR_0396: (arm) | linoleate -> pmet_HMR_0396 | extracellular | - | SLC27A6 or FABP3 or SLC27A1 or CD36 or SLC27A3 or FABP2 or FABP1 or FABP7 or FABP5 or SLC27A4 or FABP6 or FABP4 or FABP12 or FABP9 or ENSG00000263163 | -
HMR_0396No1: (No1) | 4.6296e-05 prot_Q9Y2P4 [extracellular] + pmet_HMR_0396 [extracellular] -> linoleate [cytosol] | several | - | SLC27A6 | -
HMR_0399 | ATP [cytosol] + H2O [cytosol] + linoleate [cytosol] -> ADP [cytosol] + linoleate [extracellular] + Pi [cytosol] | several | - | ABCA1 | -
LINOFATPtcNo1: Uptake of Linoleic Acid (No1) | ATP [cytosol] + CoA [cytosol] + linoleate [extracellular] + 4.6296e-05 prot_Q6P1M0 [extracellular] -> AMP [cytosol] + linoleoyl-CoA [cytosol] + PPi [cytosol] | several | - | SLC27A4 | -
r2502: ATP-Binding Cassette (ABC) Tcdb:3.A.1.203.3 | ATP [cytosol] + H2O [cytosol] + linoleoyl-CoA [cytosol] -> ADP [cytosol] + H+ [cytosol] + linoleoyl-CoA [peroxisome] + Pi [cytosol] | several | - | ABCD1 | -
arm_HMR_3013: (arm) | ATP + H2O + linoleoyl-CoA -> pmet_HMR_3013 | cytosol | - | IDH3G or PDZD4 or ABCD1 or SLC6A8 or PNCK or DUSP9 or SSR4 or SRPK3 or BCAP31 or PLXNB3 or L1CAM | -
HMR_3013No1: (No1) | 2.8058e-05 prot_P51553 [extracellular] + pmet_HMR_3013 [cytosol] -> ADP [cytosol] + linoleoyl-CoA [peroxisome] + Pi [cytosol] | several | - | IDH3G | -
HMR_3013No2: (No2) | 2.8058e-05 prot_Q76G19 [extracellular] + pmet_HMR_3013 [cytosol] -> ADP [cytosol] + linoleoyl-CoA [peroxisome] + Pi [cytosol] | several | - | PDZD4 | -
HMR_3013No3: (No3) | 2.8058e-05 prot_P33897 [extracellular] + pmet_HMR_3013 [cytosol] -> ADP [cytosol] + linoleoyl-CoA [peroxisome] + Pi [cytosol] | several | - | ABCD1 | -
HMR_3013No4: (No4) | 2.8058e-05 prot_P48029 [extracellular] + pmet_HMR_3013 [cytosol] -> ADP [cytosol] + linoleoyl-CoA [peroxisome] + Pi [cytosol] | several | - | SLC6A8 | -
HMR_3013No5: (No5) | 2.8058e-05 prot_Q6P2M8 [extracellular] + pmet_HMR_3013 [cytosol] -> ADP [cytosol] + linoleoyl-CoA [peroxisome] + Pi [cytosol] | several | - | PNCK | -
HMR_3013No6: (No6) | 1.0767e-06 prot_Q99956 [extracellular] + pmet_HMR_3013 [cytosol] -> ADP [cytosol] + linoleoyl-CoA [peroxisome] + Pi [cytosol] | several | - | DUSP9 | -
HMR_3013No7: (No7) | 2.8058e-05 prot_P51571 [extracellular] + pmet_HMR_3013 [cytosol] -> ADP [cytosol] + linoleoyl-CoA [peroxisome] + Pi [cytosol] | several | - | SSR4 | -
HMR_3013No8: (No8) | 1.7361 prot_Q9UPE1 [extracellular] + pmet_HMR_3013 [cytosol] -> ADP [cytosol] + linoleoyl-CoA [peroxisome] + Pi [cytosol] | several | - | SRPK3 | -
HMR_3013No9: (No9) | 2.8058e-05 prot_P51572 [extracellular] + pmet_HMR_3013 [cytosol] -> ADP [cytosol] + linoleoyl-CoA [peroxisome] + Pi [cytosol] | several | - | BCAP31 | -
HMR_3013No10: (No10) | 2.8058e-05 prot_Q9ULL4 [extracellular] + pmet_HMR_3013 [cytosol] -> ADP [cytosol] + linoleoyl-CoA [peroxisome] + Pi [cytosol] | several | - | PLXNB3 | -
HMR_3013No11: (No11) | 2.8058e-05 prot_P32004 [extracellular] + pmet_HMR_3013 [cytosol] -> ADP [cytosol] + linoleoyl-CoA [peroxisome] + Pi [cytosol] | several | - | L1CAM | -
r1518: ATP-Binding Cassette (ABC) Tcdb:3.A.1.211.1 | ATP [cytosol] + H2O [cytosol] + linoleate [cytosol] -> ADP [cytosol] + H+ [cytosol] + linoleate [extracellular] + Pi [cytosol] | several | 1.3.3.6 | ABCA1 | -
HMR_0396No2: (No2) | 4.6296e-05 prot_P05413 [extracellular] + pmet_HMR_0396 [extracellular] -> linoleate [cytosol] | several | - | FABP3 | -
HMR_0396No3: (No3) | 4.6296e-05 prot_Q6PCB7 [extracellular] + pmet_HMR_0396 [extracellular] -> linoleate [cytosol] | several | - | SLC27A1 | -
HMR_0396No4: (No4) | 4.6296e-05 prot_P16671 [extracellular] + pmet_HMR_0396 [extracellular] -> linoleate [cytosol] | several | - | CD36 | -
HMR_0396No5: (No5) | 4.6296e-05 prot_Q5K4L6 [extracellular] + pmet_HMR_0396 [extracellular] -> linoleate [cytosol] | several | - | SLC27A3 | -
HMR_0396No6: (No6) | 4.6296e-05 prot_P12104 [extracellular] + pmet_HMR_0396 [extracellular] -> linoleate [cytosol] | several | - | FABP2 | -
HMR_0396No7: (No7) | 4.6296e-05 prot_P07148 [extracellular] + pmet_HMR_0396 [extracellular] -> linoleate [cytosol] | several | - | FABP1 | -
HMR_0396No8: (No8) | 4.6296e-05 prot_O15540 [extracellular] + pmet_HMR_0396 [extracellular] -> linoleate [cytosol] | several | - | FABP7 | -
HMR_0396No9: (No9) | 4.6296e-05 prot_Q01469 [extracellular] + pmet_HMR_0396 [extracellular] -> linoleate [cytosol] | several | - | FABP5 | -
HMR_0396No10: (No10) | 4.6296e-05 prot_Q6P1M0 [extracellular] + pmet_HMR_0396 [extracellular] -> linoleate [cytosol] | several | - | SLC27A4 | -
HMR_0396No11: (No11) | 4.6296e-05 prot_P51161 [extracellular] + pmet_HMR_0396 [extracellular] -> linoleate [cytosol] | several | - | FABP6 | -
HMR_0396No12: (No12) | 4.6296e-05 prot_P15090 [extracellular] + pmet_HMR_0396 [extracellular] -> linoleate [cytosol] | several | - | FABP4 | -
HMR_0396No13: (No13) | 4.6296e-05 prot_A6NFH5 [extracellular] + pmet_HMR_0396 [extracellular] -> linoleate [cytosol] | several | - | FABP12 | -
HMR_0396No14: (No14) | 4.6296e-05 prot_Q0Z7S8 [extracellular] + pmet_HMR_0396 [extracellular] -> linoleate [cytosol] | several | - | FABP9 | -
arm_HMR_0348: (arm) | linolenate -> pmet_HMR_0348 | extracellular | - | SLC27A6 or FABP3 or SLC27A1 or CD36 or SLC27A3 or FABP2 or FABP1 or FABP7 or FABP5 or SLC27A4 or FABP6 or FABP4 or FABP12 or FABP9 or ENSG00000263163 | -
HMR_0348No1: (No1) | 4.6296e-05 prot_Q9Y2P4 [extracellular] + pmet_HMR_0348 [extracellular] -> linolenate [cytosol] | several | - | SLC27A6 | -
HMR_0351 | ATP [cytosol] + H2O [cytosol] + linolenate [cytosol] -> ADP [cytosol] + linolenate [extracellular] + Pi [cytosol] | several | - | ABCA1 | -
r1521: ATP-Binding Cassette (ABC) Tcdb:3.A.1.211.1 | ATP [cytosol] + H2O [cytosol] + linolenate [cytosol] -> ADP [cytosol] + H+ [cytosol] + linolenate [extracellular] + Pi [cytosol] | several | - | ABCA1 | -
HMR_0348No2: (No2) | 4.6296e-05 prot_P05413 [extracellular] + pmet_HMR_0348 [extracellular] -> linolenate [cytosol] | several | - | FABP3 | -
HMR_0348No3: (No3) | 4.6296e-05 prot_Q6PCB7 [extracellular] + pmet_HMR_0348 [extracellular] -> linolenate [cytosol] | several | - | SLC27A1 | -
HMR_0348No4: (No4) | 4.6296e-05 prot_P16671 [extracellular] + pmet_HMR_0348 [extracellular] -> linolenate [cytosol] | several | - | CD36 | -
HMR_0348No5: (No5) | 4.6296e-05 prot_Q5K4L6 [extracellular] + pmet_HMR_0348 [extracellular] -> linolenate [cytosol] | several | - | SLC27A3 | -
HMR_0348No6: (No6) | 4.6296e-05 prot_P12104 [extracellular] + pmet_HMR_0348 [extracellular] -> linolenate [cytosol] | several | - | FABP2 | -
HMR_0348No7: (No7) | 4.6296e-05 prot_P07148 [extracellular] + pmet_HMR_0348 [extracellular] -> linolenate [cytosol] | several | - | FABP1 | -
HMR_0348No8: (No8) | 4.6296e-05 prot_O15540 [extracellular] + pmet_HMR_0348 [extracellular] -> linolenate [cytosol] | several | - | FABP7 | -
HMR_0348No9: (No9) | 4.6296e-05 prot_Q01469 [extracellular] + pmet_HMR_0348 [extracellular] -> linolenate [cytosol] | several | - | FABP5 | -
HMR_0348No10: (No10) | 4.6296e-05 prot_Q6P1M0 [extracellular] + pmet_HMR_0348 [extracellular] -> linolenate [cytosol] | several | - | SLC27A4 | -
HMR_0348No11: (No11) | 4.6296e-05 prot_P51161 [extracellular] + pmet_HMR_0348 [extracellular] -> linolenate [cytosol] | several | - | FABP6 | -
HMR_0348No12: (No12) | 4.6296e-05 prot_P15090 [extracellular] + pmet_HMR_0348 [extracellular] -> linolenate [cytosol] | several | - | FABP4 | -
HMR_0348No13: (No13) | 4.6296e-05 prot_A6NFH5 [extracellular] + pmet_HMR_0348 [extracellular] -> linolenate [cytosol] | several | - | FABP12 | -
HMR_0348No14: (No14) | 4.6296e-05 prot_Q0Z7S8 [extracellular] + pmet_HMR_0348 [extracellular] -> linolenate [cytosol] | several | - | FABP9 | -
arm_HMR_0236: (arm) | margaric acid -> pmet_HMR_0236 | extracellular | - | SLC27A6 or FABP3 or SLC27A1 or CD36 or SLC27A3 or FABP2 or FABP1 or FABP7 or FABP5 or SLC27A4 or FABP6 or FABP4 or FABP12 or FABP9 or ENSG00000263163 | -
HMR_0236No1: (No1) | 4.6296e-05 prot_Q9Y2P4 [extracellular] + pmet_HMR_0236 [extracellular] -> margaric acid [cytosol] | several | - | SLC27A6 | -
HMR_0239: HMR 0239 | ATP [cytosol] + H2O [cytosol] + margaric acid [cytosol] -> ADP [cytosol] + margaric acid [extracellular] + Pi [cytosol] | several | - | ABCA1 | -
HMR_0236No2: (No2) | 4.6296e-05 prot_P05413 [extracellular] + pmet_HMR_0236 [extracellular] -> margaric acid [cytosol] | several | - | FABP3 | -
HMR_0236No3: (No3) | 4.6296e-05 prot_Q6PCB7 [extracellular] + pmet_HMR_0236 [extracellular] -> margaric acid [cytosol] | several | - | SLC27A1 | -
HMR_0236No4: (No4) | 4.6296e-05 prot_P16671 [extracellular] + pmet_HMR_0236 [extracellular] -> margaric acid [cytosol] | several | - | CD36 | -
HMR_0236No5: (No5) | 4.6296e-05 prot_Q5K4L6 [extracellular] + pmet_HMR_0236 [extracellular] -> margaric acid [cytosol] | several | - | SLC27A3 | -
HMR_0236No6: (No6) | 4.6296e-05 prot_P12104 [extracellular] + pmet_HMR_0236 [extracellular] -> margaric acid [cytosol] | several | - | FABP2 | -
HMR_0236No7: (No7) | 4.6296e-05 prot_P07148 [extracellular] + pmet_HMR_0236 [extracellular] -> margaric acid [cytosol] | several | - | FABP1 | -
HMR_0236No8: (No8) | 4.6296e-05 prot_O15540 [extracellular] + pmet_HMR_0236 [extracellular] -> margaric acid [cytosol] | several | - | FABP7 | -
HMR_0236No9: (No9) | 4.6296e-05 prot_Q01469 [extracellular] + pmet_HMR_0236 [extracellular] -> margaric acid [cytosol] | several | - | FABP5 | -
HMR_0236No10: (No10) | 4.6296e-05 prot_Q6P1M0 [extracellular] + pmet_HMR_0236 [extracellular] -> margaric acid [cytosol] | several | - | SLC27A4 | -
HMR_0236No11: (No11) | 4.6296e-05 prot_P51161 [extracellular] + pmet_HMR_0236 [extracellular] -> margaric acid [cytosol] | several | - | FABP6 | -
HMR_0236No12: (No12) | 4.6296e-05 prot_P15090 [extracellular] + pmet_HMR_0236 [extracellular] -> margaric acid [cytosol] | several | - | FABP4 | -
HMR_0236No13: (No13) | 4.6296e-05 prot_A6NFH5 [extracellular] + pmet_HMR_0236 [extracellular] -> margaric acid [cytosol] | several | - | FABP12 | -
HMR_0236No14: (No14) | 4.6296e-05 prot_Q0Z7S8 [extracellular] + pmet_HMR_0236 [extracellular] -> margaric acid [cytosol] | several | - | FABP9 | -
HMR_0019: HMR 0019 | cholesterol-ester pool [extracellular] -> cholesterol-ester pool [lysosome] | several | - | SCARB1 | -
HMR_3597: HMR 3597 | cholesterol-ester pool [lysosome] -> cholesterol-ester pool [endoplasmic reticulum] | several | - | - | -
HMR_3858 | D-lactate [extracellular] + H+ [extracellular] -> D-lactate [cytosol] + H+ [cytosol] | several | - | SLC16A8 or SLC16A6 or SLC16A7 or SLC16A3 or SLC16A1 or SLC16A4 or SLC16A5 or ENSG00000281917 | -
HMR_8513 | D-lactate [cytosol] + H+ [cytosol] -> D-lactate [mitochondria] + H+ [mitochondria] | several | - | SLC16A1 or ENSG00000281917 | -
HMR_8513_REV: (reversible) | D-lactate [mitochondria] + H+ [mitochondria] -> D-lactate [cytosol] + H+ [cytosol] | several | - | SLC16A1 or ENSG00000281917 | -
HMR_4721 | Na+ [extracellular] + pantothenate [extracellular] -> Na+ [cytosol] + pantothenate [cytosol] | several | - | SLC5A6 | -
HMR_4873 | NH3 [cytosol] -> NH3 [extracellular] | several | - | RHAG | -
HMR_4885 | H2O [cytosol] -> H2O [extracellular] | several | - | AQP6 or SLC5A1 or AQP8 or AQP10 or AQP5 or AQP7 or AQP3 or AQP2 or AQP4 or AQP1 or AQP7B | -
HMR_4896 | O2 [cytosol] -> O2 [extracellular] | several | - | - | -
HMR_4910 | 3 Na+ [extracellular] + Pi [extracellular] -> 3 Na+ [cytosol] + Pi [cytosol] | several | - | SLC17A2 or SLC17A3 or SLC17A1 or SLC34A1 or SLC17A4 or SLC34A2 | -
HMR_4911 | 3 Na+ [extracellular] + 2 Pi [extracellular] -> 3 Na+ [cytosol] + 2 Pi [cytosol] | several | - | SLC20A1 or SLC20A2 | -
HMR_4912 | 2 Na+ [extracellular] + Pi [extracellular] -> 2 Na+ [cytosol] + Pi [cytosol] | several | - | SLC20A1 or SLC20A2 or SLC34A3 | -
HMR_4919 | CO2 [cytosol] -> CO2 [extracellular] | several | - | - | -
HMR_4938 | 3 Na+ [extracellular] + succinate [extracellular] -> 3 Na+ [cytosol] + succinate [cytosol] | several | - | SLC13A3 | -
HMR_4996 | glucosamine [extracellular] -> glucosamine [cytosol] | several | - | SLC2A1 or SLC2A2 or SLC2A4 | -
HMR_5021 | ascorbate [extracellular] + Na+ [extracellular] -> ascorbate [cytosol] + Na+ [cytosol] | several | - | SLC23A2 or SLC23A1 | -
HMR_5237 | LDL remnant [extracellular] -> LDL remnant [lysosome] | several | - | - | -
HMR_5246 | chylomicron remnant [extracellular] -> chylomicron remnant [lysosome] | several | - | LDLR | -
HMR_5303 | ATP [cytosol] -> ATP [extracellular] | several | - | - | -
HMR_5328 | aspartate [extracellular] + Na+ [extracellular] -> aspartate [cytosol] + Na+ [cytosol] | several | - | SLC1A3 or SLC1A6 or SLC1A1 or SLC1A2 or SLC25A20 | -
HMR_5413 | H+ [extracellular] + Pi [extracellular] -> H+ [cytosol] + Pi [cytosol] | several | - | SLC20A1 or SLC20A2 | -
HMR_5430 | H+ [cytosol] + Na+ [extracellular] -> H+ [extracellular] + Na+ [cytosol] | several | - | SLC9A3 or SLC9A1 or SLC9A2 or SLC9A5 or SLC9A4 or SLC9A9 or ENSG00000281861 | -
HMR_5433 | K+ [cytosol] -> K+ [extracellular] | several | - | (ABCC8 and KCNJ8) or (ABCC9 and KCNJ8) or (ABCC8 and KCNJ11) or (ABCC9 and KCNJ11) | -
HMR_5447 | aspartate [extracellular] + H+ [extracellular] + K+ [cytosol] + 3 Na+ [extracellular] -> aspartate [cytosol] + H+ [cytosol] + K+ [extracellular] + 3 Na+ [cytosol] | several | - | SLC1A3 or SLC1A6 or SLC1A1 or SLC1A2 or SLC1A7 | -
HMR_5451 | 2 Na+ [extracellular] + taurine [extracellular] -> 2 Na+ [cytosol] + taurine [cytosol] | several | - | SLC6A6 | -
HMR_5994 | citrate [extracellular] + Na+ [extracellular] -> citrate [cytosol] + Na+ [cytosol] | several | - | SLC13A2 or SLC13A5 | -
HMR_5996 | citrate [extracellular] + 3 Na+ [extracellular] -> citrate [cytosol] + 3 Na+ [cytosol] | several | - | SLC7A6 or SLC13A3 | -
HMR_5997 | citrate [extracellular] + 4 Na+ [extracellular] -> citrate [cytosol] + 4 Na+ [cytosol] | several | - | SLC13A5 | -
HMR_6057 | Na+ [extracellular] + Pi [extracellular] -> Na+ [cytosol] + Pi [cytosol] | several | - | SLC17A1 | -
HMR_6275 | ascorbate [extracellular] + 2 Na+ [extracellular] -> ascorbate [cytosol] + 2 Na+ [cytosol] | several | - | SLC23A2 or SLC23A1 | -
HMR_6369 | deoxyinosine [cytosol] -> deoxyinosine [extracellular] | several | - | SLC29A1 or SLC29A2 | -
HMR_6406 | ATP [cytosol] + H2O [cytosol] + lipoic acid [extracellular] + 2 Na+ [extracellular] -> ADP [cytosol] + lipoic acid [cytosol] + 2 Na+ [cytosol] + Pi [cytosol] | several | - | SLC5A6 | -
HMR_6439 | gamma-tocotrienol [extracellular] -> gamma-tocotrienol [cytosol] | several | - | - | -
HMR_6440 | gamma-tocotrienol [cytosol] -> gamma-tocotrienol [endoplasmic reticulum] | several | - | - | -
HMR_6440_REV: (reversible) | gamma-tocotrienol [endoplasmic reticulum] -> gamma-tocotrienol [cytosol] | several | - | - | -
HMR_6628 | retinol [extracellular] -> retinol [cytosol] | several | - | (RBP1 and STRA6 and RBP4) or (RBP2 and STRA6 and RBP4) | -
HMR_6629: HMR 6629 | retinol [cytosol] -> retinol [endoplasmic reticulum] | several | - | - | -
HMR_6629_REV: (reversible) | retinol [endoplasmic reticulum] -> retinol [cytosol] | several | - | - | -
HMR_7109 | benzo[a]pyrene [extracellular] -> benzo[a]pyrene [cytosol] | several | - | - | -
HMR_7111 | naphthalene [extracellular] -> naphthalene [cytosol] | several | - | - | -
HMR_7113 | aflatoxin B1 [extracellular] -> aflatoxin B1 [cytosol] | several | - | - | -
HMR_7115 | trichloroethene [extracellular] -> trichloroethene [cytosol] | several | - | - | -
HMR_7117 | bromobenzene [extracellular] -> bromobenzene [cytosol] | several | - | - | -
HMR_7119 | 7,12-dimethylbenz[a]anthracene [extracellular] -> 7,12-dimethylbenz[a]anthracene [cytosol] | several | - | - | -
HMR_7121 | 4-(n-nitrosomethylamino)-1-(3-pyridyl)-1-butanone [extracellular] -> 4-(n-nitrosomethylamino)-1-(3-pyridyl)-1-butanone [cytosol] | several | - | - | -
HMR_7123 | 1-nitronaphthalene [extracellular] -> 1-nitronaphthalene [cytosol] | several | - | - | -
HMR_7125 | 1,1-dichloroethylene [extracellular] -> 1,1-dichloroethylene [cytosol] | several | - | - | -
HMR_7127 | 1,2-dibromoethane [extracellular] -> 1,2-dibromoethane [cytosol] | several | - | - | -
HMR_7499 | chondroitin sulfate A (GalNAc4S-GlcA) proteoglycan [Golgi apparatus] -> chondroitin sulfate A (GalNAc4S-GlcA) proteoglycan [extracellular] | several | - | SLC29A2 | -